SRR9220161.asm1 (Gibbons-Lab/2021_microbiome_course_data): Riboflavin metabolism
Organism: an organism or community that the file does not name
3 reactions and 7 genes.
The model file names no subsystems; reactions are grouped by the subsystem or pathway that their identifiers have in BiGG, VMH, KEGG or MetaCyc, so a group may be only a fragment of its pathway.

reaction | equation | compartment | EC | gene rule | PMID
Acid phosphatase (FMN) | FMN C17H19N4O9P + H2O -> Phosphate + Riboflavin C17H20N4O6 | cytosol | 3.1.3.102, 3.1.3.2 | k141_192_33 or k141_224_15 or k141_56_90 or k141_77_46 | -
GTP cyclohydrolase II | GTP + 3 H2O -> 2 5 Diamino 6 hydroxy 4 5 phosphoribosylamino pyrimidine + Formate + 2 H+ + Diphosphate | cytosol | - | k141_43_32 or k141_98_23 | -
Diaminohydroxyphosphoribosylaminopyrimidine deaminase | 2 5 Diamino 6 hydroxy 4 5 phosphoribosylamino pyrimidine + H2O + H+ -> 5-Amino-6-(5'-phosphoribosylamino)uracil + Ammonium | cytosol | - | k141_116_33 | -